Ubiquinone and other terpenoid-quinone biosynthesis in Arthrobacter aurescens (strain TC1)
Subsystem of Path2Models BMID000000140668, a genome-scale metabolic model of Arthrobacter aurescens (strain TC1). It holds 15 reactions and 18 genes.
The model assigns no subsystems; reactions are grouped by the KEGG pathway of their KEGG reaction, so a group may be only a fragment of its pathway. Arrows are two-way because the pipeline did not curate directions.

reaction | equation | compartment | EC | gene rule | PMID
4-(2-carboxyphenyl)-4-oxobutanoyl-CoA dehydratase (cyclizing) | H2O + 1,4-dihydroxy-2-naphthoyl-CoA(4-) <=> H(+) + 4-(2'-carboxyphenyl)-4-oxobutyryl-CoA | intracellular | 4.1.3.36 | AAur_3275 or MetaCyc_GI59_3274_MONOMER | -
O-Succinylbenzoate:CoA ligase (AMP-forming) | diphosphate(3-) + AMP + 4-(2'-carboxyphenyl)-4-oxobutyryl-CoA <=> CoA + 2-succinatobenzoate + ATP | intracellular | 6.2.1.26 | AAur_3276 or MetaCyc_GI59_966_MONOMER or MetaCyc_GI59_3275_MONOMER | -
(1R,6R)-6-hydroxy-2-succinylcyclohexa-2,4-diene-1-carboxylate hydrolyase (2-succinylbenzoate-forming) | 2-succinatobenzoate + H2O <=> (1R,6R)-2-(3-carboxylatopropanoyl)-6-hydroxycyclohexa-2,4-diene-1-carboxylate | intracellular | 4.2.1.113 | AAur_3115 | -
2-succinyl-6-hydroxy-2,4-cyclohexadiene-1-carboxylate synthase | (1R,6R)-2-(3-carboxylatopropanoyl)-6-hydroxycyclohexa-2,4-diene-1-carboxylate + pyruvate <=> 2-succinyl-5-enolpyruvyl-6-hydroxy-3-cyclohexene-1-carboxylate | intracellular | 4.2.99.20 | - | -
2-succinyl-5-enolpyruvyl-6-hydroxy-3-cyclohexene-1-carboxylate synthase | H(+) + 2-oxoglutarate + isochorismate(2-) <=> CO(2) + 2-succinyl-5-enolpyruvyl-6-hydroxy-3-cyclohexene-1-carboxylate | intracellular | 2.2.1.9 | AAur_3107 or MetaCyc_GI59_3107_MONOMER | -
4-Hydroxyphenylpyruvate:oxygen oxidoreductase (hydroxylating,decarboxylating) | CO(2) + homogentisate <=> 3-(4-hydroxyphenyl)pyruvate + dioxygen | intracellular | 1.13.11.27 | AAur_4045 or MetaCyc_GI59_4044_MONOMER | -
L-tyrosine:2-oxoglutarate aminotransferase | 2-oxoglutarate + L-tyrosine zwitterion <=> 3-(4-hydroxyphenyl)pyruvate + L-glutamate | intracellular | 2.6.1.1, 2.6.1.5, 2.6.1.57, 2.6.1.9 | AAur_1564 or AAur_1604 or AAur_3894 or MetaCyc_GI59_3884_MONOMER | -
all-trans-polyprenyl diphosphate:1,4-dihydroxy-2-naphthoate polyprenyltransferase | 1,4-dihydroxy-2-naphthoate + all-trans-Octaprenyl diphosphate <=> diphosphate(3-) + CO(2) + 2-Demethylmenaquinone | intracellular | 2.5.1.74 | AAur_3277 | -
S-adenosyl-L-methione:demethylmenaquinone methyltransferase | H(+) + S-adenosyl-L-homocysteine + Menaquinone <=> S-adenosyl-L-methionine + 2-Demethylmenaquinone | intracellular | 2.1.1.163 | AAur_3102 | -
R06859 | H(+) + Phylloquinone + S-adenosyl-L-homocysteine <=> S-adenosyl-L-methionine + demethylphylloquinone | intracellular | 2.1.1.163 | AAur_3102 | -
R06858 | 1,4-dihydroxy-2-naphthoate + Phytyl diphosphate <=> diphosphate(3-) + CO(2) + demethylphylloquinone | intracellular | 2.5.1.- | AAur_3277 | -
R08774 | S-adenosyl-L-homocysteine + 2-Polyprenyl-3-methyl-6-methoxy-1,4-benzoquinone <=> S-adenosyl-L-methionine + 2-Polyprenyl-6-methoxy-1,4-benzoquinone | intracellular | 2.1.1.201 | AAur_3102 | -
methyltransferase | H(+) + S-adenosyl-L-homocysteine + 2-Octaprenyl-3-methyl-6-methoxy-1,4-benzoquinone <=> S-adenosyl-L-methionine + 6-methoxy-2-octaprenyl-1,4-benzoquinone | intracellular | 2.1.1.163, 2.1.1.201 | AAur_3102 | -
chorismate hydroxymutase | chorismate(2-) <=> isochorismate(2-) | intracellular | 5.4.4.2, 5.4.99.6 | AAur_3103 or MetaCyc_GI59_3102_MONOMER | -
1,4-dihydroxy-2-naphthoyl-CoA hydrolase | H2O + 1,4-dihydroxy-2-naphthoyl-CoA(4-) <=> H(+) + CoA + 1,4-dihydroxy-2-naphthoate | intracellular | 3.1.2.28 | - | -

Genes: AAur_3275, MetaCyc_GI59_3274_MONOMER, AAur_3276, MetaCyc_GI59_966_MONOMER, MetaCyc_GI59_3275_MONOMER, AAur_3115, AAur_3107, MetaCyc_GI59_3107_MONOMER, AAur_3103, MetaCyc_GI59_3102_MONOMER, AAur_4045, MetaCyc_GI59_4044_MONOMER, AAur_3102, AAur_3277, AAur_1564, AAur_1604, AAur_3894, MetaCyc_GI59_3884_MONOMER